Pantothenate and CoA biosynthesis in Nitrobacter winogradskyi (strain Nb-255 / ATCC 25391)
Subsystem of Path2Models BMID000000141943, a genome-scale metabolic model of Nitrobacter winogradskyi (strain Nb-255 / ATCC 25391). It holds 19 reactions and 27 genes.
The model assigns no subsystems; reactions are grouped by the KEGG pathway of their KEGG reaction, so a group may be only a fragment of its pathway. Arrows are two-way because the pipeline did not curate directions.

1. pyruvate:pyruvate acetaldehydetransferase (decarboxylating) (MNXR392_i), EC 2.2.1.6, 4.1.3.18
   H(+) + 2 pyruvate <=> CO(2) + 2-acetyllactate  (intracellular)
   Genes: Nwi_2342 or Nwi_2343 or Nwi_3016 or MetaCyc_GJEG_2387_MONOMER or MetaCyc_GJEG_2386_MONOMER

2. 2,3-Dihydroxy-3-methylbutanoate:NADP+ oxidoreductase (isomerizing) (MNXR3145_i), EC 1.1.1.86
   H(+) + 2-acetyllactate + NADPH <=> NADP(+) + 2,3-dihydroxy-3-methylbutanoate  (intracellular)
   Genes: Nwi_2341 or MetaCyc_GJEG_2385_MONOMER

3. 2,3-Dihydroxy-3-methylbutanoate hydro-lyase (MNXR1535_i), EC 4.2.1.9
   2,3-dihydroxy-3-methylbutanoate <=> H2O + 3-methyl-2-oxobutanoate  (intracellular)
   Genes: Nwi_0213 or MetaCyc_GJEG_217_MONOMER

4. L-Valine:2-oxoglutarate aminotransferase (MNXR32586_i), EC 2.6.1.42, 2.6.1.6
   3-methyl-2-oxobutanoate + L-glutamate <=> L-valine zwitterion + 2-oxoglutarate  (intracellular)
   Genes: Nwi_2520 or MetaCyc_GJEG_2569_MONOMER

5. 5,10-Methylenetetrahydrofolate:3-methyl-2-oxobutanoate hydroxymethyltransferase (MNXR3626_i), EC 2.1.2.11
   (6R)-5,10-methylenetetrahydrofolate + H2O + 3-methyl-2-oxobutanoate <=> (6S)-5,6,7,8-tetrahydrofolate + 2-dehydropantoate  (intracellular)
   Genes: Nwi_2024 or MetaCyc_GJEG_2063_MONOMER

6. (R)-Pantoate:NADP+ 2-oxidoreductase (MNXR1788_i), EC 1.1.1.169
   H(+) + NADPH + 2-dehydropantoate <=> NADP(+) + (R)-pantoate  (intracellular)
   Genes: Nwi_0163 or MetaCyc_GJEG_165_MONOMER

7. (R)-Pantoate:beta-alanine ligase (AMP-forming) (MNXR4088_i), EC 6.3.2.1
   H(+) + diphosphate(3-) + AMP + (R)-pantothenate <=> beta-alanine zwitterion + ATP + (R)-pantoate  (intracellular)
   Genes: Nwi_1702 or MetaCyc_GJEG_1733_MONOMER

8. Pantothenate amidohydrolase (MNXR6078_i), EC 3.5.1.22
   H2O + (R)-pantothenate <=> beta-alanine zwitterion + (R)-pantoate  (intracellular)
   Genes: Nwi_1702

9. N-[(R)-4'-Phosphopantothenoyl]-L-cysteine carboxy-lyase (MNXR4382_i), EC 4.1.1.36
   H(+) + N-[(R)-4-phosphonatopantothenoyl]-L-cysteinate <=> CO(2) + D-pantetheine 4'-phosphate  (intracellular)
   Genes: Nwi_0043 or MetaCyc_GJEG_43_MONOMER

10. ATP:pantothenate 4'-phosphotransferase (MNXR5843_i), EC 2.7.1.33, 2.7.1.34
   H(+) + D-pantetheine 4'-phosphate + ADP <=> pantetheine + ATP  (intracellular)
   Genes: Nwi_0120

11. ATP:pantetheine-4'-phosphate adenylyltransferase (MNXR4514_i), EC 2.7.7.3
   H(+) + ATP + D-pantetheine 4'-phosphate <=> diphosphate(3-) + 3'-dephospho-CoA(2-)  (intracellular)
   Genes: Nwi_1799 or MetaCyc_GJEG_1834_MONOMER

12. ATP:dephospho-CoA 3'-phosphotransferase (MNXR1772_i), EC 2.7.1.24
   H(+) + CoA + ADP <=> ATP + 3'-dephospho-CoA(2-)  (intracellular)
   Genes: Nwi_0104 or MetaCyc_GJEG_105_MONOMER

13. Dephospho-CoA nucleotidohydrolase (MNXR1773_i), EC 3.6.1.9
   H2O + 3'-dephospho-CoA(2-) <=> 2 H(+) + AMP + D-pantetheine 4'-phosphate  (intracellular)
   Genes: Nwi_1799

14. [Acyl-carrier-protein] 4'-pantetheine-phosphohydrolase (MNXR35616_i), EC 3.1.4.14
   H2O + holo-[acyl-carrier protein] <=> apo-[acyl-carrier protein] + D-pantetheine 4'-phosphate  (intracellular)

15. CoA:apo-[acyl-carrier-protein] pantetheinephosphotransferase (MNXR35618_i), EC 2.7.8.-, 2.7.8.7
   CoA + apo-[acyl-carrier protein] <=> adenosine 3',5'-bisphosphate + holo-[acyl-carrier protein]  (intracellular)
   Genes: Nwi_1920 or MetaCyc_GJEG_1958_MONOMER

16. (R)-4'-Phosphopantothenate:L-cysteine ligase (MNXR4401_i), EC 6.3.2.5
   H(+) + diphosphate(3-) + AMP + N-[(R)-4-phosphonatopantothenoyl]-L-cysteinate <=> ATP + (R)-4'-phosphopantothenate + L-cysteine zwitterion  (intracellular)
   Genes: Nwi_0043

17. (R)-4'-Phosphopantothenate:L-cysteine ligase (MNXR4400_i), EC 6.3.2.5
   (R)-4'-phosphopantothenate + L-cysteine zwitterion + CTP(3-) <=> H(+) + diphosphate(3-) + CMP + N-[(R)-4-phosphonatopantothenoyl]-L-cysteinate  (intracellular)
   Genes: Nwi_0043 or MetaCyc_GJEG_43_MONOMER

18. ATP:pantothenate 4'-phosphotransferase (MNXR15661_i), EC 2.7.1.33
   H(+) + N-[(R)-4-phosphonatopantothenoyl]-L-cysteinate + ADP <=> ATP + N-[(R)-pantothenoyl]-L-cysteinate  (intracellular)
   Genes: Nwi_0120

19. ATP:pantothenate 4'-phosphotransferase (MNXR4362_i), EC 2.7.1.33
   H(+) + (R)-4'-phosphopantothenate + ADP <=> ATP + (R)-pantothenate  (intracellular)
   Genes: Nwi_0120 or MetaCyc_GJEG_121_MONOMER